A KEGG organism pathway
Organism: Pseudomonas sp. NS1(2017) (Prokaryotes > Bacteria > other Gammaproteobacteria > Pseudomonas)
The steps and any description are KEGG's general ones. This genome's genes are matched to them by orthology.
Only part of this genome's gene assignments is listed here.

Genes:
  CI807_04205: DNA ligase B [K01972; EC 6.5.1.2]
  CI807_29150: DNA ligase (NAD(+)) LigA [K01972; EC 6.5.1.2]
  CI807_06850: DNA polymerase I [K02335; EC 2.7.7.7]
  CI807_06110: DNA helicase II [K03657; EC 5.6.2.4]
  uvrB (CI807_27150): excinuclease ABC subunit B [K03702]
  CI807_14690: transcription-repair coupling factor [K03723; EC 5.6.2.4]
  CI807_21990: ATP-dependent DNA helicase [K10844; EC 5.6.2.3]

The pathway described above: Nucleotide excision repair - Pseudomonas sp. NS1(2017)
KEGG pathway psns03420
Class: Genetic Information Processing > Replication and repair
